One subsystem of Path2Models BMID000000141124, a genome-scale metabolic model of Geobacter sp. (strain FRC-32): 8 reactions and 11 genes.
The model assigns no subsystems; reactions are grouped by the KEGG pathway of their KEGG reaction, so a group may be only a fragment of its pathway. Arrows are two-way because the pipeline did not curate directions.

1. L-cysteine:[ThiI] sulfurtransferase, EC 2.8.1.7
   L-cysteine zwitterion + [Enzyme]-cysteine <-> L-alanine zwitterion + [Enzyme]-S-sulfanylcysteine  (intracellular)
   Genes: Geob_1980 or Geob_2507 or Geob_2526 or Geob_3049

2. ATP:4-amino-2-methyl-5-phosphomethylpyrimidine phosphotransferase, EC 2.7.4.7
   2-Methyl-4-amino-5-hydroxymethylpyrimidine diphosphate + ADP <-> ATP + 4-amino-2-methyl-5-phosphonatomethylpyrimidine(2-)  (intracellular)
   Genes: Geob_1418

3. ATP:4-amino-5-hydroxymethyl-2-methylpyrimidine 5-phosphotransferase, EC 2.7.1.49
   H(+) + ADP + 4-amino-2-methyl-5-phosphonatomethylpyrimidine(2-) <-> ATP + 4-amino-5-hydroxymethyl-2-methylpyrimidine  (intracellular)
   Genes: Geob_1418

4. R03472
   4-amino-5-hydroxymethyl-2-methylpyrimidine <-> 5-amino-1-(5-phosphonato-D-ribosyl)imidazol-3-ium  (intracellular)
   Genes: Geob_0543 or Geob_1417

5. 2-methyl-4-amino-5-hydroxymethylpyrimidine-diphosphate:4-methyl-5-(2-phosphoethyl)-thiazole 2-methyl-4-aminopyridine-5-methenyltransferase, EC 2.5.1.3
   H(+) + 2-Methyl-4-amino-5-hydroxymethylpyrimidine diphosphate + 4-methyl-5-(2-phosphonatooxyethyl)thiazole(2-) <-> diphosphate(3-) + thiamine(1+) monophosphate(2-)  (intracellular)
   Genes: Geob_1418 or Geob_1586

6. ATP:thiamin-phosphate phosphotransferase, EC 2.7.4.16
   ATP + thiamine(1+) monophosphate(2-) <-> ADP + Thiamine diphosphate  (intracellular)
   Genes: Geob_0905

7. Thiamin diphosphate phosphohydrolase, EC 3.6.1.15
   H2O + Thiamine diphosphate <-> H(+) + thiamine(1+) monophosphate(2-) + phosphate  (intracellular)
   Genes: Geob_0905

8. 1-Deoxy-D-xylulose-5-phosphate pyruvate-lyase (carboxylating), EC 2.2.1.7
   H(+) + pyruvate + D-glyceraldehyde 3-phosphate <-> CO(2) + 1-deoxy-D-xylulose 5-phosphate(2-)  (intracellular)
   Genes: Geob_2629 or Geob_3664

Genes: Geob_0905, Geob_1980, Geob_2507, Geob_2526, Geob_3049, Geob_0543, Geob_1417, Geob_1418, Geob_1586, Geob_2629, Geob_3664

Subsystem: Thiamine metabolism